One subsystem of syneco_acetate_bofdat (SBGlab/GEM-Synechococcus-elongatus-PCC-7942-iMS837), a genome-scale metabolic model of Synechococcus elongatus PCC 7942 = FACHB-805: 3 reactions and 4 genes.
The model file names no subsystems; reactions are grouped by the subsystem or pathway that their identifiers have in BiGG, VMH, KEGG or MetaCyc, so a group may be only a fragment of its pathway.

reaction | equation | compartment | EC | gene rule | PMID
Glutathione hydrolase | Glutathione + H2O => Cys-Gly + L-Glutamate | cytosol | - | Synpcc7942_0185 or Synpcc7942_B2624 | -
Glutathione peridoxase | 2 Glutathione + H2O2 => Glutathione disulfide + 2 H2O | cytosol | 1.11.1.9 | Synpcc7942_1214 | -
5-oxoprolinase (ATP-hydrolyzing) | 5-Oxoproline + ATP + 2 H2O => ADP + L-Glutamate + H+ + Orthophosphate | cytosol | 3.5.2.9 | Synpcc7942_2390 | -

Genes: Synpcc7942_0185, Synpcc7942_B2624, Synpcc7942_1214, Synpcc7942_2390

Subsystem: Glutathione metabolism